# Cardiolipin Biosynthesis CL(a-13:0/i-19:0/i-14:0/18:2(9Z,11Z)) (SMP0047657, PW048563)

Organism: Homo sapiens
Category: Disease

## Summary
Cardiolipin (CL) is an important component of the inner mitochondrial membrane where it constitutes about 20% of the total lipid composition. It is essential for the optimal function of numerous enzymes that are involved in mitochondrial energy metabolism. (Wikipedia) Cardiolipin biosynthesis occurs mainly in the mitochondria, but there also exists an alternative synthesis route for CDP-diacylglycerol that takes place in the endoplasmic reticulum. This second route may supplement this pathway. All membrane-localized enzymes are coloured dark green in the image. First, dihydroxyacetone phosphate (or glycerone phosphate) from glycolysis is used by the cytosolic enzyme glycerol-3-phosphate dehydrogenase [NAD(+)] to synthesize sn-glycerol 3-phosphate. Second, the mitochondrial outer membrane enzyme glycerol-3-phosphate acyltransferase esterifies an acyl-group to the sn-1 position of sn-glycerol 3-phosphate to form 1-acyl-sn-glycerol 3-phosphate (lysophosphatidic acid or LPA). Third, the enzyme 1-acyl-sn-glycerol-3-phosphate acyltransferase converts LPA into phosphatidic acid (PA or 1,2-diacyl-sn-glycerol 3-phosphate) by esterifying an acyl-group to the sn-2 position of the glycerol backbone. PA is then transferred to the inner mitochondrial membrane to continue cardiolipin synthesis. Fourth, magnesium-dependent phosphatidate cytidylyltransferase catalyzes the conversion of PA into CDP-diacylglycerol. Fifth, CDP-diacylglycerol--glycerol-3-phosphate 3-phosphatidyltransferase synthesizes phosphatidylglycerophosphate (PGP). Sixth, phosphatidylglycerophosphatase and protein-tyrosine phosphatase dephosphorylates PGP to form phosphatidylglycerol (PG). Last, cardiolipin synthase catalyzes the synthesis of cardiolipin by transferring a phosphatidyl group from a second CDP-diacylglycerol to PG. It requires a divalent metal cation cofactor. Newly synthesized cardiolipins undergo remodeling, a process carried out by the enzyme tafazzin. A mutated tafazzin gene disrupts this post-synthetic remodeling and causes Barth syndrome (BTHS), an X-linked human disease (PMID: 16973164). BTHS patients seem to lack acyl specificity and consequently, many potential cardiolipin species can exist (PMID: 16226238).

## Steps
1. NADH + Dihydroxyacetone phosphate + Hydrogen Ion => NAD + Glycerol 3-phosphate; catalyst: Glycerol-3-phosphate dehydrogenase [NAD(+)], cytoplasmic (GPD1)
2. Anteisotridecanoyl-CoA + Glycerol 3-phosphate => Coenzyme A + LPA(a-13:0/0:0); catalyst: Glycerol-3-phosphate acyltransferase 1, mitochondrial (GPAM)
3. LPA(a-13:0/0:0) + Isononadecanoyl-CoA => Coenzyme A + PA(a-13:0/i-19:0); catalyst: 1-acyl-sn-glycerol-3-phosphate acyltransferase epsilon (AGPAT5)
4. Cytidine triphosphate + PA(a-13:0/i-19:0) => CDP-DG(a-13:0/i-19:0) + Pyrophosphate; catalyst: Phosphatidate cytidylyltransferase 2 (CDS2); EC 2.7.7.41
5. CDP-DG(a-13:0/i-19:0) + Glycerol 3-phosphate => Cytidine monophosphate + PGP(a-13:0/i-19:0); catalyst: CDP-diacylglycerol--glycerol-3-phosphate 3-phosphatidyltransferase, mitochondrial (PGS1); EC 2.7.8.5
6. Water + PGP(a-13:0/i-19:0) => PG(a-13:0/i-19:0) + Phosphate; catalyst: Phosphatidylglycerophosphatase and protein-tyrosine phosphatase 1 (PTPMT1)
7. PG(a-13:0/i-19:0) + CDP-DG(i-14:0/18:2(9Z,11Z)) => Cytidine monophosphate + CL(a-13:0/i-19:0/i-14:0/18:2(9Z,11Z)); catalyst: Cardiolipin synthase (CRLS1)

## Linked pathways
Glycolysis via Dihydroxyacetone phosphate

## Proteins
Phosphatidate cytidylyltransferase 2 (CDS2, O95674); Cardiolipin synthase (CRLS1, Q9UJA2); CDP-diacylglycerol--glycerol-3-phosphate 3-phosphatidyltransferase, mitochondrial (PGS1, Q32NB8); Glycerol-3-phosphate acyltransferase 1, mitochondrial (GPAM, Q9HCL2); Glycerol-3-phosphate dehydrogenase [NAD(+)], cytoplasmic (GPD1, P21695); Phosphatidylglycerophosphatase and protein-tyrosine phosphatase 1 (PTPMT1, Q8WUK0); 1-acyl-sn-glycerol-3-phosphate acyltransferase epsilon (AGPAT5, Q9NUQ2)

## Metabolites
Anteisotridecanoyl-CoA; CDP-DG(a-13:0/i-19:0); CDP-DG(i-14:0/18:2(9Z,11Z)); CL(a-13:0/i-19:0/i-14:0/18:2(9Z,11Z)); Coenzyme A; Cytidine monophosphate; Cytidine triphosphate; Dihydroxyacetone phosphate; Glycerol 3-phosphate; Hydrogen Ion; Isononadecanoyl-CoA; LPA(a-13:0/0:0); NAD; NADH; PA(a-13:0/i-19:0); PG(a-13:0/i-19:0); PGP(a-13:0/i-19:0); Phosphate; Pyrophosphate; Water

## References
PMID 16678169, PMID 21173190, PMID 22409430, PMID 18238778, PMID 16460752, PMID 24549054, PMID 7772607, PMID 14702039, PMID 17974005